Glycine and Serine Metabolism in Saccharomyces cerevisiae S288C
Subsystem of Results_151006_Anaerobic_0.25_iMM904_NADcorrected_1127_FTHFLm_Rintala_Anaerobic (tlawrence3/Tasmanian-Devil), a genome-scale metabolic model of Saccharomyces cerevisiae S288C. It holds 6 reactions and 10 genes.
The model file names no subsystems; reactions are grouped by the subsystem or pathway that their identifiers have in BiGG, VMH, KEGG or MetaCyc, so a group may be only a fragment of its pathway.

- Glycine + NAD+ + 5 6 7 8 Tetrahydrofolate => CO2 + 5 10 Methylenetetrahydrofolate + Nicotinamide adenine dinucleotide reduced + Ammonium in the mitochondrion. Glycine cleavage system  mitochondrial (EC 1.4.4.2, 1.8.1.4, 2.1.2.10), encoded by GCV1 [YDR019C] and GCV2 [YMR189W] and GCV3 [YAL044C] and LPD1 [YFL018C].
- L Aspartate 4 semialdehyde + H + Nicotinamide adenine dinucleotide reduced => L_Homoserine + NAD+ in the cytosol. Homoserine dehydrogenase  NADH   irreversible (EC 1.1.1.3), encoded by HOM6 [YJR139C].
- 3 Phospho D glycerate + NAD+ => 3_Phosphohydroxypyruvate + H + Nicotinamide adenine dinucleotide reduced in the cytosol. Phosphoglycerate dehydrogenase (EC 1.1.1.95), encoded by SER3 [YER081W] or SER33 [YIL074C].
- 3_Phosphohydroxypyruvate + L_Glutamate => 2_Oxoglutarate + O Phospho L serine in the cytosol. Phosphoserine transaminase (EC 2.6.1.52), encoded by SER1 [YOR184W].
- H2O + O Phospho L serine => Phosphate + L_Serine in the cytosol. Phosphoserine phosphatase (L-serine) (EC 3.1.3.3), encoded by SER2 [YGR208W].
- L_Serine + 5 6 7 8 Tetrahydrofolate <=> Glycine + H2O + 5 10 Methylenetetrahydrofolate in the cytosol. Glycine hydroxymethyltransferase, reversible (EC 2.1.2.1), encoded by SHM2 [YLR058C].